A KEGG organism pathway
Organism: Escherichia coli P12b (Prokaryotes > Bacteria > Enterobacteria > Escherichia)
The steps and any description are KEGG's general ones. This genome's genes are matched to them by orthology.

[Genes]
  ddpX (P12B_c1641): D-alanyl-D-alanine dipeptidase [K08641; EC 3.4.13.22]
  ddlB (P12B_c0084): D-alanine--D-alanine ligase B [K01921; EC 6.3.2.4]
  ddlA (P12B_c0397): D-alanine--D-alanine ligase A [K01921; EC 6.3.2.4]
  alr2 (P12B_c4157): Alanine racemase, biosynthetic [K01775; EC 5.1.1.1]
  dadX (P12B_c1944): Alanine racemase, catabolic [K01775; EC 5.1.1.1]
  murF (P12B_c0078): UDP-N-acetylmuramoyl-tripeptide--D-alanyl-D-alanine ligase [K01929; EC 6.3.2.10]
  mraY (P12B_c0079): Phospho-N-acetylmuramoyl-pentapeptide-transferase [K01000; EC 2.7.8.13]
  murG (P12B_c0082): UDP-N-acetylglucosamine--N-acetylmuramyl-(pentapeptide) pyrophosphoryl-undecaprenol N-acetylglucosamine transferase [K02563; EC 2.4.1.227]

Name of this pathway: Vancomycin resistance - Escherichia coli P12b
KEGG pathway elp01502
Class: Human Diseases > Drug resistance: antimicrobial

Vancomycin (VCM) is a glycopeptide antibiotic agent that inhibits the synthesis of peptidolgycan in the production of bacterial cell walls. It is active in most Gram-positive bacteria and acts by binding to the D-Ala-D-Ala C-terminus of pentapeptide, thus blocking the addition of subunits to the peptidoglycan backbone. The resistance to VCM was first described among enterococci in the late 1980s in Europe. Subsequently, vancomycin-resistant enteococci (VRE) have been observed in many countries. The genes encoding resistance are carried on plasmids that can tranfer themselves from cell to cell and on tranponsons that can jump from plamids to the chromosome. Up to now, at least six resistance operon types are characterized, namely VanA, VanB, VanC, VanD, VanE and VanG. The VanA and VanB operons are detected on plasmids or in the chromosome, whereas the rest are found in the chromosome. In addition, Streptomyces, which is non-pathogenic, non-glycopeptide-producing actinomycete, also shows high-level resistance to VCM. In Streptomyces, novel genes (vanK and vanJ) are characterized with no counterparts found in the resistance clusters of pathogenic bacteria. The expression of vancomycin resistance pathway is induced by the VanS-VanR two component system, and D-Ala-D-Lac or D-Ala-D-Ser dipsipeptides are formed in place of D-Ala-D-Ala dipeptide. Thus, VCM cannot bind to pentadepsipeptide[D-Lac] or pentadepsipeptide[D-Ser]. The D-Ala-D-Lac variation shows high levels of resistance to VCM, especially in VanA type, wheras the D-Ala-D-Ser variation shows low levels of resistance. The modified pepidoglycan can interact with cross-linking enzymes (PBPs), thus cell wall is successfully formed.

[Related pathways]
  Peptidoglycan biosynthesis
